pyruvate fermentation to ethanol II in Phycisphaera mikurensis
Subsystem of Phycisphaera-mikurensis (paromita98/RECONSTRUCTION-OF-GENOME-SCALE-METABOLIC-MODEL), a genome-scale metabolic model of Phycisphaera mikurensis. It holds 18 reactions and 2 genes.

1. pyruvate:thiamin diphosphate acetaldehydetransferase (decarboxylating) (rxn00011_c0), EC 2.2.1.6, 4.1.3.18
   Pyruvate + H+ + TPP -> CO2 + 2-Hydroxyethyl-ThPP  (cytosol)
   Genes: NC_017080_1_2237803_2239542 and NC_017080_1_33250_32198
   KEGG R00014; MetaNetX MNXR102428

2. Ethanol:NAD+ oxidoreductase (rxn00543_c0), EC 1.1.1.1
   NAD + Ethanol <-> H+ + NADH + Acetaldehyde  (cytosol)
   KEGG R00754; MetaNetX MNXR95725

3. Glycerol:NAD+ oxidoreductase (rxn00763_c0), EC 1.1.1.1
   NAD + Glycerol <-> H+ + NADH + D-Glyceraldehyde  (cytosol)
   KEGG R01036; MetaNetX MNXR95709

4. Retinol:NAD+ oxidoreductase (rxn01530_c0), EC 1.1.1.1
   NAD + Retinol <-> H+ + NADH + Retinal  (cytosol)
   KEGG R02124; MetaNetX MNXR103439

5. Propane-1,3-diol:NAD+ 1-oxidoreductase (rxn01710_c0), EC 1.1.1.1
   H+ + NADH + Propanal <-> NAD + Optal  (cytosol)
   KEGG R02377; MetaNetX MNXR95727

6. Phenylethylalcohol:NAD+ oxidoreductase (rxn01902_c0), EC 1.1.1.1
   NAD + 2-phenylethanol <-> H+ + NADH + alpha-Tolualdehyde  (cytosol)
   KEGG R02611; MetaNetX MNXR95722

7. 4-Hydroxyphenylethanol:NAD+ oxidoreductase (rxn02996_c0), EC 1.1.1.1
   NAD + Tyrosol <-> H+ + NADH + 4-Hydroxyphenylacetaldehyde  (cytosol)
   KEGG R04304; MetaNetX MNXR108795

8. rxn03282 (rxn03282_c0), EC 1.1.1.1
   NAD + 5beta-Cholestane-3alpha,7alpha,26-triol <-> H+ + NADH + 3alpha,7alpha-Dihydroxy-5beta-cholestan-26-al  (cytosol)
   KEGG R04805; MetaNetX MNXR109129

9. 3,4-Dihydroxyphenylethyleneglycol:NAD+ oxidoreductase (rxn03333_c0), EC 1.1.1.1
   NAD + 3,4-Dihydroxyphenylethyleneglycol <-> H+ + NADH + 3,4-Dihydroxymandelaldehyde  (cytosol)
   KEGG R04880; MetaNetX MNXR94833

10. 3-Methylbutanol:NAD(P) oxidoreductase (rxn03955_c0), EC 1.1.1.1
   NAD + Isoamyl alcohol <-> H+ + NADH + 3-Methylbutanal  (cytosol)
   MetaNetX MNXR95720

11. 1-hydroxymethylnaphthalene:NAD+ oxidoreductase (rxn04726_c0), EC 1.1.1.1
   NAD + 1-Naphthalenemethanol <-> H+ + NADH + 1-Naphthaldehyde  (cytosol)
   KEGG R06917; MetaNetX MNXR110642

12. (2-naphthyl)methanol:NAD+ oxidoreductase (rxn04736_c0), EC 1.1.1.1
   NAD + (2-Naphthyl)methanol <-> H+ + NADH + 2-Naphthaldehyde  (cytosol)
   KEGG R06927; MetaNetX MNXR110652

13. Trichloroethanol:NAD+ oxidoreductase (rxn04908_c0), EC 1.1.1.1
   H+ + NADH + Chloral hydrate -> H2O + NAD + Trichloroethanol  (cytosol)
   KEGG R07105; MetaNetX MNXR110813

14. alcophosphamide:NAD+ oxidoreductase (rxn11809_c0), EC 1.1.1.1
   H+ + NADH + Aldophosphamide <-> NAD + Alcophosphamide  (cytosol)
   KEGG R08281; MetaNetX MNXR111836

15. 2-phenyl-1,3-propanediol monocarbamate:NAD+ oxidoreductase (rxn11834_c0), EC 1.1.1.1
   NAD + 2-Phenyl-1,3-propanediol monocarbamate <-> H+ + NADH + 3-Carbamoyl-2-phenylpropionaldehyde  (cytosol)
   KEGG R08306; MetaNetX MNXR111858

16. 4-hydroxy-5-phenyltetrahydro-1,3-oxazin-2-one:NAD+ oxidoreductase (rxn11838_c0), EC 1.1.1.1
   NAD + 4-Hydroxy-5-phenyltetrahydro-1,3-oxazin-2-one <-> H+ + NADH + 5-Phenyl-1,3-oxazinane-2,4-dione  (cytosol)
   KEGG R08310; MetaNetX MNXR111862

17. trans-3-Chloro-2-propene-1-ol:NAD+ oxidoreductase (rxn14054_c0), EC 1.1.1.1
   NAD + trans-3-Chloro-2-propene-1-ol <-> H+ + NADH + 3-Chloroallyl aldehyde  (cytosol)
   KEGG R05233; MetaNetX MNXR109409

18. cis-3-Chloro-2-propene-1-ol:NAD+ oxidoreductase (rxn14089_c0), EC 1.1.1.1
   NAD + cis-3-Chloro-2-propene-1-ol <-> H+ + NADH + cis-3-Chloroallyl aldehyde  (cytosol)
   KEGG R05234; MetaNetX MNXR109410